Degradation of aromatic compounds in Saccharomyces cerevisiae S288C
Subsystem of The Consensus Genome-Scale Metabolic Model of Yeast (hongzhonglu/Unified_Yeast_GEMs_Database), a genome-scale metabolic model of Saccharomyces cerevisiae S288C. It holds 10 reactions and 132 genes.

- acetaldehyde + CoA + NAD <=> acetyl-CoA + H+ + NADH in the cytoplasm. acetaldehyde:D+ oxidoreductase (CoA-acetylating) (EC 1.2.1.10), encoded by Coccidioides_immitis@Seq_2475.
- 2 H+ + NADH + oxygen + salicylate => CO2 + H2O + NAD + catechol in the cytoplasm. "salicylate,DH:oxygen oxidoreductase (1-hydroxylating, decarboxylating)" (EC 1.14.13.1), encoded by Sclerotinia_sclerotiorum@Seq_6876 or Sclerotinia_sclerotiorum@Seq_1717 or yHMPu5000035296_Priceomyces_carsonii@Seq_4312 or Aspergillus_nidulans@Seq_2050 or Spathaspora_gorwiae@Seq_1395 or Botrytis_cinerea@Seq_245 or Sclerotinia_sclerotiorum@Seq_11671 or Aspergillus_nidulans@Seq_8080 or Sclerotinia_sclerotiorum@Seq_11658 or Botrytis_cinerea@Seq_8752 or Neurospora_crassa@Seq_487 or Aspergillus_nidulans@Seq_2604 or yHMPu5000034742_Lipomyces_suomiensis@Seq_4317 or Aspergillus_nidulans@Seq_8828 or Neurospora_crassa@Seq_4768 or Botrytis_cinerea@Seq_10150 or yHMPu5000035670_Phaffomyces_opuntiae@Seq_3723 or Stagonospora_nodorum@Seq_7230 or yHMPu5000035047_Barnettozyma_pratensis@Seq_5164 or Lipomyces_starkeyi@Seq_2565 or Coccidioides_immitis@Seq_613 or yHMPu5000041693_Debaryomyces_nepalensis@Seq_3709 or Spathaspora_hagerdaliae@Seq_4115 or Aspergillus_nidulans@Seq_374 or Spathaspora_hagerdaliae@Seq_6215 or Sclerotinia_sclerotiorum@Seq_2695 or Stagonospora_nodorum@Seq_9595 or Stagonospora_nodorum@Seq_1743 or Botrytis_cinerea@Seq_2588 or Komagataella_pastoris@Seq_2122 or yHMPu5000035335_Candida_blattae@Seq_1577 or Aspergillus_nidulans@Seq_6521 or Neurospora_crassa@Seq_7376 or Sclerotinia_sclerotiorum@Seq_13058 or Stagonospora_nodorum@Seq_122 or Fusarium_graminearum@Seq_3888 or yHMPu5000035650_Trigonopsis_variabilis@Seq_2095 or Botrytis_cinerea@Seq_14795.
- oxygen + catechol => 2 H+ + cis,cis-muconate in the cytoplasm. "Catechol:oxygen 1,2-oxidoreductase(decyclizing)" (EC 1.13.11.1), encoded by Sclerotinia_sclerotiorum@Seq_13229 or Aspergillus_nidulans@Seq_4429 or Aspergillus_nidulans@Seq_8849 or Aspergillus_nidulans@Seq_2992.
- H+ + NADPH + oxygen + Benzoate => 4-hydroxybenzoate + H2O + NADP(+) in the cytoplasm. "benzoate,[reduced DPH---hemoprotein reductase]:oxygen oxidoreductase (4-hydroxylating)" (EC 1.14.13.12), encoded by Fusarium_graminearum@Seq_10803 or Fusarium_graminearum@Seq_12588 or yHMPu5000034760_Lipomyces_kononenkoae@Seq_1167 or Stagonospora_nodorum@Seq_11426 or Nakazawaea_peltata@Seq_571 or Fusarium_graminearum@Seq_13299 or Aspergillus_nidulans@Seq_8064 or Aspergillus_nidulans@Seq_6682 or Arthrobotrys_oligospora@Seq_5152 or yHMPu5000034760_Lipomyces_kononenkoae@Seq_4105 or Aspergillus_nidulans@Seq_442 or Aspergillus_nidulans@Seq_234 or Aspergillus_nidulans@Seq_1800 or Aspergillus_nidulans@Seq_6909 or Stagonospora_nodorum@Seq_6162 or Sclerotinia_sclerotiorum@Seq_14007 or Aspergillus_nidulans@Seq_1230 or Aspergillus_nidulans@Seq_6933 or Fusarium_graminearum@Seq_1820 or Fusarium_graminearum@Seq_119 or Stagonospora_nodorum@Seq_10636 or Aspergillus_nidulans@Seq_8812 or Stagonospora_nodorum@Seq_159 or Fusarium_graminearum@Seq_2053 or Aspergillus_nidulans@Seq_1570 or Stagonospora_nodorum@Seq_4952 or Stagonospora_nodorum@Seq_5074 or Arthrobotrys_oligospora@Seq_10358 or Arthrobotrys_oligospora@Seq_4906 or Neurospora_crassa@Seq_8758 or Fusarium_graminearum@Seq_2992 or Aspergillus_nidulans@Seq_9433 or Aspergillus_nidulans@Seq_175 or Aspergillus_nidulans@Seq_9654 or Fusarium_graminearum@Seq_7983 or Stagonospora_nodorum@Seq_4560 or Aspergillus_nidulans@Seq_7408 or Stagonospora_nodorum@Seq_7701 or Fusarium_graminearum@Seq_231 or Aspergillus_nidulans@Seq_7599 or Coccidioides_immitis@Seq_9011 or Coccidioides_immitis@Seq_8582 or Stagonospora_nodorum@Seq_536 or Botrytis_cinerea@Seq_9681 or Botrytis_cinerea@Seq_13280 or Botrytis_cinerea@Seq_2714 or Neurospora_crassa@Seq_1179 or Aspergillus_nidulans@Seq_658 or Arthrobotrys_oligospora@Seq_2097 or Coccidioides_immitis@Seq_5187 or Coccidioides_immitis@Seq_3773 or Aspergillus_nidulans@Seq_2025 or Stagonospora_nodorum@Seq_239 or Sclerotinia_sclerotiorum@Seq_8708 or Aspergillus_nidulans@Seq_2922 or Sclerotinia_sclerotiorum@Seq_1961 or Botrytis_cinerea@Seq_3452 or Botrytis_cinerea@Seq_6019 or Stagonospora_nodorum@Seq_3209 or Sclerotinia_sclerotiorum@Seq_3687.
- H+ + NADPH + oxygen + cyclohexanone => H2O + NADP(+) + hexano-6-lactone in the cytoplasm. "Cyclohexanone,DPH:oxygen oxidoreductase (6-hydroxylating 1,2-lactonizing)" (EC 1.14.13.22), encoded by yHMPu5000041829_Debaryomyces_fabryi@Seq_2573 or yHMPu5000041829_Debaryomyces_fabryi@Seq_5475 or Metschnikowia_kipukae@Seq_1387 or yHMPu5000041829_Debaryomyces_fabryi@Seq_5144 or Stagonospora_nodorum@Seq_10364 or Debaryomyces_hansenii@Seq_1326 or Candida_sojae@Seq_3668 or Aspergillus_nidulans@Seq_4875 or Fusarium_graminearum@Seq_5706 or Stagonospora_nodorum@Seq_9333 or Stagonospora_nodorum@Seq_2438 or yHMPu5000034671_Blastobotrys_peoriensis@Seq_1886 or Aspergillus_nidulans@Seq_8936 or Sclerotinia_sclerotiorum@Seq_8623 or Sclerotinia_sclerotiorum@Seq_97 or Stagonospora_nodorum@Seq_1643.
- H2O + hexano-6-lactone => H+ + 6-hydroxyhexanoate in the cytoplasm. epsilon-Caprolactone lactonohydrolase (EC 3.1.1.17, 3.1.1.83), encoded by yHMPu5000035242_Zygoascus_ofunaensis@Seq_615 or Candida_versatilis@Seq_1111 or Fusarium_graminearum@Seq_2320 or Fusarium_graminearum@Seq_6801 or Botrytis_cinerea@Seq_8904 or yHMPu5000034660_Diddensiella_caesifluorescens@Seq_5052 or yHMPu5000034749_Lipomyces_mesembrius@Seq_490 or Candida_versatilis@Seq_4461.
- H+ + NADPH + oxygen + 4-chlorophenol => H2O + NADP(+) + 4-chlorocatechol in the cytoplasm. "4-chlorophenol,DPH:oxygen oxidoreductase (6-hydroxylating)" (EC 1.14.13.20, 1.14.13.7), encoded by Aspergillus_nidulans@Seq_2175 or yHMPu5000034998_Cephaloascus_albidus@Seq_577.
- 2-(carboxymethyl)-5-oxo-2,5-dihydro-2-furoate => H+ + 3-carboxy-cis,cis-muconate in the cytoplasm. "2-Carboxy-2,5-dihydro-5-oxofuran-2-acetate lyase (decyclizing)" (EC 5.5.1.2), encoded by Aspergillus_nidulans@Seq_7811.
- H+ + 2-(carboxymethyl)-5-oxo-2,5-dihydro-2-furoate => CO2 + (4,5-dihydro-5-oxofuran-2-yl)-acetate in the cytoplasm. 4-Carboxymuconolactone carboxy-lyase (EC 4.1.1.44), encoded by yHMPu5000034760_Lipomyces_kononenkoae@Seq_5522.
- H2O + (4,5-dihydro-5-oxofuran-2-yl)-acetate => H+ + 3-oxoadipate in the cytoplasm. 4-carboxymethylbut-3-en-4-olide enol-lactonohydrolase (EC 3.1.1.24), encoded by yHMPu5000034671_Blastobotrys_peoriensis@Seq_2731.

Genes: Sclerotinia_sclerotiorum@Seq_13229, Aspergillus_nidulans@Seq_4429, Aspergillus_nidulans@Seq_8849, Aspergillus_nidulans@Seq_2992, Coccidioides_immitis@Seq_2475, yHMPu5000035242_Zygoascus_ofunaensis@Seq_615, Candida_versatilis@Seq_1111, Fusarium_graminearum@Seq_2320, Fusarium_graminearum@Seq_6801, Botrytis_cinerea@Seq_8904, yHMPu5000034660_Diddensiella_caesifluorescens@Seq_5052, yHMPu5000034749_Lipomyces_mesembrius@Seq_490, Candida_versatilis@Seq_4461, Sclerotinia_sclerotiorum@Seq_6876, Sclerotinia_sclerotiorum@Seq_1717, yHMPu5000035296_Priceomyces_carsonii@Seq_4312, Aspergillus_nidulans@Seq_2050, Spathaspora_gorwiae@Seq_1395, Botrytis_cinerea@Seq_245, Sclerotinia_sclerotiorum@Seq_11671, Aspergillus_nidulans@Seq_8080, Sclerotinia_sclerotiorum@Seq_11658, Botrytis_cinerea@Seq_8752, Neurospora_crassa@Seq_487, Aspergillus_nidulans@Seq_2604, yHMPu5000034742_Lipomyces_suomiensis@Seq_4317, Aspergillus_nidulans@Seq_8828, Neurospora_crassa@Seq_4768, Botrytis_cinerea@Seq_10150, yHMPu5000035670_Phaffomyces_opuntiae@Seq_3723, Stagonospora_nodorum@Seq_7230, yHMPu5000035047_Barnettozyma_pratensis@Seq_5164, Lipomyces_starkeyi@Seq_2565, Coccidioides_immitis@Seq_613, yHMPu5000041693_Debaryomyces_nepalensis@Seq_3709, Spathaspora_hagerdaliae@Seq_4115, Aspergillus_nidulans@Seq_374, Spathaspora_hagerdaliae@Seq_6215, Sclerotinia_sclerotiorum@Seq_2695, Stagonospora_nodorum@Seq_9595, Stagonospora_nodorum@Seq_1743, Botrytis_cinerea@Seq_2588, Komagataella_pastoris@Seq_2122, yHMPu5000035335_Candida_blattae@Seq_1577, Aspergillus_nidulans@Seq_6521, Neurospora_crassa@Seq_7376, Sclerotinia_sclerotiorum@Seq_13058, Stagonospora_nodorum@Seq_122, Fusarium_graminearum@Seq_3888, yHMPu5000035650_Trigonopsis_variabilis@Seq_2095, Botrytis_cinerea@Seq_14795, Fusarium_graminearum@Seq_10803, Fusarium_graminearum@Seq_12588, yHMPu5000034760_Lipomyces_kononenkoae@Seq_1167, Stagonospora_nodorum@Seq_11426, Nakazawaea_peltata@Seq_571, Fusarium_graminearum@Seq_13299, Aspergillus_nidulans@Seq_8064, Aspergillus_nidulans@Seq_6682, Arthrobotrys_oligospora@Seq_5152, yHMPu5000034760_Lipomyces_kononenkoae@Seq_4105, Aspergillus_nidulans@Seq_442, Aspergillus_nidulans@Seq_234, Aspergillus_nidulans@Seq_1800, Aspergillus_nidulans@Seq_6909, Stagonospora_nodorum@Seq_6162, Sclerotinia_sclerotiorum@Seq_14007, Aspergillus_nidulans@Seq_1230, Aspergillus_nidulans@Seq_6933, Fusarium_graminearum@Seq_1820, Fusarium_graminearum@Seq_119, Stagonospora_nodorum@Seq_10636, Aspergillus_nidulans@Seq_8812, Stagonospora_nodorum@Seq_159, Fusarium_graminearum@Seq_2053, Aspergillus_nidulans@Seq_1570, Stagonospora_nodorum@Seq_4952, Stagonospora_nodorum@Seq_5074, Arthrobotrys_oligospora@Seq_10358, Arthrobotrys_oligospora@Seq_4906, Neurospora_crassa@Seq_8758, Fusarium_graminearum@Seq_2992, Aspergillus_nidulans@Seq_9433, Aspergillus_nidulans@Seq_175, Aspergillus_nidulans@Seq_9654, Fusarium_graminearum@Seq_7983, Stagonospora_nodorum@Seq_4560, Aspergillus_nidulans@Seq_7408, Stagonospora_nodorum@Seq_7701, Fusarium_graminearum@Seq_231, Aspergillus_nidulans@Seq_7599, Coccidioides_immitis@Seq_9011, Coccidioides_immitis@Seq_8582, Stagonospora_nodorum@Seq_536, Botrytis_cinerea@Seq_9681, Botrytis_cinerea@Seq_13280, Botrytis_cinerea@Seq_2714, Neurospora_crassa@Seq_1179, Aspergillus_nidulans@Seq_658, Arthrobotrys_oligospora@Seq_2097, Coccidioides_immitis@Seq_5187, Coccidioides_immitis@Seq_3773, Aspergillus_nidulans@Seq_2025, Stagonospora_nodorum@Seq_239, Sclerotinia_sclerotiorum@Seq_8708, Aspergillus_nidulans@Seq_2922, Sclerotinia_sclerotiorum@Seq_1961, Botrytis_cinerea@Seq_3452, Botrytis_cinerea@Seq_6019, Stagonospora_nodorum@Seq_3209, Sclerotinia_sclerotiorum@Seq_3687, yHMPu5000041829_Debaryomyces_fabryi@Seq_2573, yHMPu5000041829_Debaryomyces_fabryi@Seq_5475, Metschnikowia_kipukae@Seq_1387, yHMPu5000041829_Debaryomyces_fabryi@Seq_5144, Stagonospora_nodorum@Seq_10364, Debaryomyces_hansenii@Seq_1326, Candida_sojae@Seq_3668, Aspergillus_nidulans@Seq_4875, Fusarium_graminearum@Seq_5706, Stagonospora_nodorum@Seq_9333, Stagonospora_nodorum@Seq_2438, yHMPu5000034671_Blastobotrys_peoriensis@Seq_1886, Aspergillus_nidulans@Seq_8936, Sclerotinia_sclerotiorum@Seq_8623, Sclerotinia_sclerotiorum@Seq_97, Stagonospora_nodorum@Seq_1643, yHMPu5000034671_Blastobotrys_peoriensis@Seq_2731, Aspergillus_nidulans@Seq_2175, yHMPu5000034998_Cephaloascus_albidus@Seq_577, Aspergillus_nidulans@Seq_7811, yHMPu5000034760_Lipomyces_kononenkoae@Seq_5522